AGORA2 Campylobacter coli LMG 23342: Galactose metabolism
Organism: Campylobacter coli LMG 23342
4 reactions and 10 genes.

1. 2-dehydro-3-deoxy-6-phosphogalactonate aldolase (DDPGALA), EC 4.1.2.21
   2-Dehydro-3-deoxy-D-galactonate 6-phosphate <-> Glyceraldehyde 3-phosphate + Pyruvate  (cytosol)
   Genes: WP_002789773.1 or dba [WP_002779270.1] or CCO78_RS00615 or WP_002831754.1
   MetaNetX MNXR55208

2. UTP-Glucose-1-Phosphate Uridylyltransferase (GALU), EC 2.7.7.9
   D-Glucose 1-phosphate + H+ + UTP <-> Diphosphate + UDPglucose  (cytosol)
   Genes: galU [WP_002779506.1] or CCO78_RS02815
   MetaNetX MNXR69105

3. UDPglucose 4-Epimerase (UDPG4E), EC 5.1.3.2
   UDPglucose <-> UDP-D-galactose(2-)  (cytosol)
   Genes: CCO78_RS00395 or WP_002777216.1 or CCO78_RS05215
   KEGG R00291; MetaNetX MNXR105057

4. 1,4-Lactone hydroxyacylhydrolase (LHAH)
   1,4-Lactone + H2O <-> 4-Hydroxyacid + H+  (cytosol)
   Genes: pth [WP_002778160.1]